Pantothenate and CoA biosynthesis in Rhodopseudomonas palustris CGA009
Subsystem of Rhodopseudomonas palustris CGA009 (ModelSEED/ProjectNotebooks), a genome-scale metabolic model of Rhodopseudomonas palustris CGA009. It holds 12 reactions and 13 genes.
The model file names no subsystems; reactions are grouped by the subsystem or pathway that their identifiers have in BiGG, VMH, KEGG or MetaCyc, so a group may be only a fragment of its pathway.

- ATP + PAN ⇌ 4-phosphopantothenate + ADP in the cytosol. ATP:pantothenate 4'-phosphotransferase (EC 2.7.1.33), encoded by peg_312.
- 4-phosphopantothenate + ATP + L-Cysteine → AMP + (R)-4'-Phosphopantothenoyl-L-cysteine + PPi in the cytosol. (R)-4'-Phosphopantothenate:L-cysteine ligase (EC 6.3.2.5, 6.3.2.51), encoded by peg_81.
- (R)-4'-Phosphopantothenoyl-L-cysteine + H+ → CO2 + Phosphopantetheine in the cytosol. N-[(R)-4'-Phosphopantothenoyl]-L-cysteine carboxy-lyase (EC 4.1.1.36), encoded by peg_81.
- H2O + ACP ⇌ Phosphopantetheine + apo-ACP in the cytosol. [Acyl-carrier-protein] 4'-pantetheine-phosphohydrolase (EC 3.1.4.14), encoded by GAP.
- ATP + Phosphopantetheine ⇌ Dephospho-CoA + PPi in the cytosol. ATP:pantetheine-4'-phosphate adenylyltransferase (EC 2.7.7.3), encoded by peg_2586.
- ATP + Dephospho-CoA → CoA + ADP in the cytosol. ATP:dephospho-CoA 3'-phosphotransferase (EC 2.7.1.24), encoded by peg_297.
- CoA + apo-ACP ⇌ Adenosine 3-5-bisphosphate + ACP in the cytosol. CoA:apo-[acyl-carrier-protein] pantetheinephosphotransferase (EC 2.7.8.-, 2.7.8.7), encoded by peg_2680.
- 4-phosphopantothenate + CTP + L-Cysteine → CMP + (R)-4'-Phosphopantothenoyl-L-cysteine + PPi in the cytosol. phosphopantothenate-cysteine ligase (EC 6.3.2.5), encoded by peg_81.
- NADPH + ALCTT + H+ ⇌ 2,3-Dihydroxy-isovalerate + NADP in the cytosol. 2,3-Dihydroxy-3-methylbutanoate:NADP+ oxidoreductase (isomerizing) (EC 1.1.1.86), encoded by peg_2023.
- 2,3-Dihydroxy-isovalerate → H2O + 3-Methyl-2-oxobutanoate in the cytosol. 2,3-Dihydroxy-3-methylbutanoate hydro-lyase (EC 4.2.1.9), encoded by peg_1455 or peg_2329.
- 5-10-Methylenetetrahydrofolate + H2O + 3-Methyl-2-oxobutanoate ⇌ 2-Dehydropantoate + Tetrahydrofolate in the cytosol. 5,10-Methylenetetrahydrofolate:3-methyl-2-oxobutanoate (EC 2.1.2.11), encoded by peg_3080.
- Pantoate + NADP ⇌ 2-Dehydropantoate + NADPH + H+ in the cytosol. (R)-Pantoate:NADP+ 2-oxidoreductase (EC 1.1.1.169), encoded by peg_2023 or peg_20 or peg_1931 or peg_4539.